Ruminococcus gnavus ATCC 29149 (medlocklab/iterative_pfba): Primary bile acid biosynthesis
Organism: Mediterraneibacter gnavus ATCC 29149
4 reactions and 5 genes.
The model file names no subsystems; reactions are grouped by the subsystem or pathway that their identifiers have in BiGG, VMH, KEGG or MetaCyc, so a group may be only a fragment of its pathway.

1. chenodeoxycholoyltaurine amidohydrolase, EC 3.5.1.24, 3.5.1.74
   H2O + Taurochenodeoxycholate <=> Taurine + Chenodiol  (cytosol)
   Genes: 411470__SBML_DOT)SBML_DOT__peg_._1841 or 411470__SBML_DOT)SBML_DOT__peg_._2183 or 411470__SBML_DOT)SBML_DOT__peg_._2360 or 411470__SBML_DOT)SBML_DOT__peg_._3291

2. Taurocholate amidohydrolase, EC 3.5.1.24
   H2O + Taurocholate <=> Taurine + Cholate  (cytosol)
   Genes: 411470__SBML_DOT)SBML_DOT__peg_._1841 or 411470__SBML_DOT)SBML_DOT__peg_._2183 or 411470__SBML_DOT)SBML_DOT__peg_._2360 or 411470__SBML_DOT)SBML_DOT__peg_._3291

3. Glycocholate amidohydrolase, EC 3.5.1.24
   H2O + Glycocholate <=> Glycine + Cholate  (cytosol)
   Genes: 411470__SBML_DOT)SBML_DOT__peg_._1841 or 411470__SBML_DOT)SBML_DOT__peg_._2183 or 411470__SBML_DOT)SBML_DOT__peg_._2360 or 411470__SBML_DOT)SBML_DOT__peg_._3291

4. Glycochenodeoxycholate amidohydrolase, EC 3.5.1.24
   H2O + Glycochenodeoxycholate <=> Glycine + Chenodiol  (cytosol)
   Genes: 411470__SBML_DOT)SBML_DOT__peg_._1841 or 411470__SBML_DOT)SBML_DOT__peg_._2183 or 411470__SBML_DOT)SBML_DOT__peg_._2360 or 411470__SBML_DOT)SBML_DOT__peg_._3291